# Amino sugar and nucleotide sugar metabolism - Streptococcus agalactiae CJB111
KEGG pathway sagj00520
Organism: Streptococcus agalactiae CJB111 (Prokaryotes > Bacteria > Bacilli > Streptococcus)
Genes are placed on KEGG's reference pathway by orthology. The organism may not use every step.
Class: Metabolism > Glycan biosynthesis and metabolism

[UDP-MurNAc biosynthesis, Fru-6P => UDP-MurNAc (module M00995, complete in this genome)]
1. D-Fructose 6-phosphate => D-Glucosamine 6-phosphate. L-Glutamine + D-Fructose 6-phosphate <=> L-Glutamate + D-Glucosamine 6-phosphate (R00768, EC 2.6.1.16). Catalysed by glutamine---fructose-6-phosphate transaminase (isomerizing): glmS (ID870_04705).
2. D-Glucosamine 6-phosphate <=> alpha-D-Glucosamine 1-phosphate. alpha-D-Glucosamine 1-phosphate <=> D-Glucosamine 6-phosphate (R02060, EC 5.4.2.10). Catalysed by phosphoglucosamine mutase: ID870_04850.
3. alpha-D-Glucosamine 1-phosphate => N-Acetyl-alpha-D-glucosamine 1-phosphate. Acetyl-CoA + alpha-D-Glucosamine 1-phosphate <=> CoA + N-Acetyl-alpha-D-glucosamine 1-phosphate (R05332, EC 2.3.1.157). Catalysed by bifunctional UDP-N-acetylglucosamine pyrophosphorylase / glucosamine-1-phosphate N-acetyltransferase: glmU (ID870_01985).
4. N-Acetyl-alpha-D-glucosamine 1-phosphate => UDP-N-acetyl-alpha-D-glucosamine. UTP + N-Acetyl-alpha-D-glucosamine 1-phosphate <=> Diphosphate + UDP-N-acetyl-alpha-D-glucosamine (R00416, EC 2.7.7.23). Catalysed by bifunctional UDP-N-acetylglucosamine pyrophosphorylase / glucosamine-1-phosphate N-acetyltransferase: glmU.
5. UDP-N-acetyl-alpha-D-glucosamine => UDP-N-acetyl-3-(1-carboxyvinyl)-D-glucosamine. Phosphoenolpyruvate + UDP-N-acetyl-alpha-D-glucosamine <=> UDP-N-acetyl-3-(1-carboxyvinyl)-D-glucosamine + Orthophosphate (R00660, EC 2.5.1.7). Catalysed by UDP-N-acetylglucosamine 1-carboxyvinyltransferase: murA (ID870_04955), ID870_05070.
6. UDP-N-acetyl-3-(1-carboxyvinyl)-D-glucosamine => UDP-N-acetylmuramate. UDP-N-acetylmuramate + NAD+ <=> UDP-N-acetyl-3-(1-carboxyvinyl)-D-glucosamine + NADH + H+ (R03191, EC 1.3.1.98). Catalysed by UDP-N-acetylmuramate dehydrogenase: murB (ID870_03825). Alternatively: UDP-N-acetylmuramate + NADP+ <=> UDP-N-acetyl-3-(1-carboxyvinyl)-D-glucosamine + NADPH + H+ (R03192, EC 1.3.1.98). Catalysed by UDP-N-acetylmuramate dehydrogenase: murB.

[UDP-Glc biosynthesis, Glc => UDP-Glc (module M00549, complete in this genome)]
1. alpha-D-Glucose => alpha-D-Glucose 6-phosphate. ATP + alpha-D-Glucose <=> ADP + alpha-D-Glucose 6-phosphate (R01786, EC 2.7.1.2). Catalysed by glucokinase: ID870_06910.
2. alpha-D-Glucose 6-phosphate <=> D-Glucose 1-phosphate. D-Glucose 1-phosphate <=> alpha-D-Glucose 6-phosphate (R00959, EC 5.4.2.2). Catalysed by phosphoglucomutase: ID870_04040, ID870_06805.
3. D-Glucose 1-phosphate <=> UDP-glucose. UTP + D-Glucose 1-phosphate <=> Diphosphate + UDP-glucose (R00289, EC 2.7.7.9). Catalysed by UTP--glucose-1-phosphate uridylyltransferase: galU (ID870_07295).

[Further reactions]
* D-Fructose 6-phosphate <=> D-Mannose 6-phosphate. D-Mannose 6-phosphate <=> D-Fructose 6-phosphate (R00772, EC 5.3.1.8). Catalysed by mannose-6-phosphate isomerase: manA (ID870_01300).
* UDP-glucose <=> UDP-alpha-D-galactose (R00291, EC 5.1.3.2). Catalysed by UDP-glucose 4-epimerase: galE (ID870_00325).
* D-Glucosamine 6-phosphate => D-Fructose 6-phosphate. D-Glucosamine 6-phosphate + H2O <=> D-Fructose 6-phosphate + Ammonia (R00765, EC 3.5.99.6). Catalysed by glucosamine-6-phosphate deaminase: ID870_05285.
* N-Acetyl-D-mannosamine 6-phosphate <=> N-Acetyl-D-glucosamine 6-phosphate. N-Acetyl-D-glucosamine 6-phosphate <=> N-Acetyl-D-mannosamine 6-phosphate (R02087, EC 5.1.3.9). Catalysed by N-acylglucosamine-6-phosphate 2-epimerase: ID870_09375.
* N-Acetyl-D-glucosamine 6-phosphate => D-Glucosamine 6-phosphate. N-Acetyl-D-glucosamine 6-phosphate + H2O <=> D-Glucosamine 6-phosphate + Acetate (R02059, EC 3.5.1.25). Catalysed by N-acetylglucosamine-6-phosphate deacetylase: nagA (ID870_08015).
* Chitobiose => N-Acetyl-D-glucosamine. Chitobiose + H2O <=> 2 N-Acetyl-D-glucosamine (R00022, EC 3.2.1.52). Catalysed by beta-N-acetylhexosaminidase: ID870_05745.
* alpha-D-Glucose 6-phosphate <=> beta-D-Fructose 6-phosphate (R02740, EC 5.3.1.9). Catalysed by glucose-6-phosphate isomerase: ID870_07315.
* alpha-D-Glucose 6-phosphate <=> D-Fructose 6-phosphate (R13199, EC 5.3.1.9). Catalysed by glucose-6-phosphate isomerase: ID870_07315.
* D-Glucose 1-phosphate <=> ADP-glucose. ATP + D-Glucose 1-phosphate <=> Diphosphate + ADP-glucose (R00948, EC 2.7.7.27). Catalysed by glucose-1-phosphate adenylyltransferase: glgD (ID870_05010), ID870_05015.
* D-Glucose 1-phosphate => dTDP-glucose. dTTP + D-Glucose 1-phosphate <=> Diphosphate + dTDP-glucose (R02328, EC 2.7.7.24). Catalysed by glucose-1-phosphate thymidylyltransferase: rfbA (ID870_03360).
* D-Mannose => D-Mannose 6-phosphate. Protein N(pi)-phospho-L-histidine + D-Mannose <=> Protein histidine + D-Mannose 6-phosphate (R02630, EC 2.7.1.191). Catalysed by mannose PTS system EIIA component: ID870_00185; mannose PTS system EIIAB component: manX (ID870_07525); mannose PTS system EIIC component: ID870_07530; mannose PTS system EIID component: ID870_00200, ID870_07535.
* D-Fructose => D-Fructose 6-phosphate. ATP + D-Fructose <=> ADP + D-Fructose 6-phosphate (R00760, EC 2.7.1.4). Catalysed by fructokinase: ID870_01295.
* N-Acetyl-D-galactosamine => N-Acetyl-D-galactosamine 6-phosphate. N-Acetyl-D-galactosamine + Protein N(pi)-phospho-L-histidine <=> N-Acetyl-D-galactosamine 6-phosphate + Protein histidine (R08366, EC 2.7.1.-). Catalysed by N-acetylgalactosamine PTS system EIIA component: ID870_00420; N-acetylgalactosamine PTS system EIIB component: ID870_00430; N-acetylgalactosamine PTS system EIIC component: ID870_00435; N-acetylgalactosamine PTS system EIID component: ID870_00440.
* D-Galactosamine => D-Galactosamine 6-phosphate. D-Galactosamine + Protein N(pi)-phospho-L-histidine <=> D-Galactosamine 6-phosphate + Protein histidine (R08367, EC 2.7.1.-). Catalysed by N-acetylgalactosamine PTS system EIIA component: ID870_00420.

[Modules complete in this genome]
* UDP-Glc biosynthesis, Glc => UDP-Glc (M00549)
* UDP-GlcNAc biosynthesis, prokaryotes, Fru-6P => UDP-GlcNAc (M00909)
* UDP-MurNAc biosynthesis, Fru-6P => UDP-MurNAc (M00995)
